Purine synthesis in an organism or community that the file does not name
Subsystem of wt_unconstrained (babakml/FBA_perturbation), a genome-scale metabolic model of an organism or community that the file does not name. It holds 3 reactions and 5 genes.
The model file names no subsystems; reactions are grouped by the subsystem or pathway that their identifiers have in BiGG, VMH, KEGG or MetaCyc, so a group may be only a fragment of its pathway.

- CO2 + 5-amino-1-(5-phospho-D-ribosyl)imidazole <=> H+ + 5-amino-1-(5-phospho-D-ribosyl)imidazole-4-carboxylate in the cytosol. phosphoribosylaminoimidazole carboxylase (EC 4.1.1.21), encoded by EF1787 or EF1786 or EF2362.
- 5-amino-1-(5-phospho-D-ribosyl)imidazole-4-carboxylate + L-Aspartate + ATP <=> (S)-2-[5-Amino-1-(5-phospho-D-ribosyl)imidazole-4-carboxamido]succinate + Phosphate + ADP + H+ in the cytosol. phosphoribosylaminoimidazolesuccinocarboxamide synthase (EC 6.3.2.6), encoded by EF1785.
- 5-Phospho-beta-D-ribosylamine + Glycine + ATP <=> Phosphate + N1-(5-Phospho-D-ribosyl)glycinamide + ADP + H+ in the cytosol. phosphoribosylglycinamide synthetase (EC 6.3.4.13), encoded by EF1777.

Genes: EF1787, EF1786, EF2362, EF1777, EF1785